Aminoacyl-tRNA biosynthesis in Sellimonas intestinalis == Drancourtella massiliensis (metagenomic species pangenome msp_0274)
Subsystem of Gut microbiome atlas model msp_0274, a genome-scale metabolic model of Sellimonas intestinalis == Drancourtella massiliensis (metagenomic species pangenome msp_0274). It holds 18 reactions.
The model file names no subsystems; reactions are grouped by the subsystem or pathway that their identifiers have in BiGG, VMH, KEGG or MetaCyc, so a group may be only a fragment of its pathway.

- ATP + H+ + L-Tyrosine + tRNA(Tyr) -> PPi + AMP + L-Tyrosyl-tRNA(Tyr) in the cytosol. L-Tyrosine:tRNA(Tyr) ligase (AMP-forming) (EC 6.1.1.1), no gene assigned.
- ATP + L-Alanine + H+ + tRNA(Ala) -> PPi + AMP + L-Alanyl-tRNA in the cytosol. L-Alanine:tRNA(Ala) ligase (AMP-forming) (EC 6.1.1.7), no gene assigned.
- ATP + L-Arginine + H+ + tRNA(Arg) -> PPi + AMP + L-Arginyl-tRNA in the cytosol. L-Arginine:tRNA(Arg) ligase (AMP-forming) (EC 6.1.1.19), no gene assigned.
- ATP + H+ + L-Asparagine + tRNA(Asn) -> PPi + AMP + Asn-tRNA(Asn) in the cytosol. L-Asparagine:tRNA(Asn) ligase (AMP-forming) (EC 6.1.1.22), no gene assigned.
- ATP + H+ + L-Cysteine + tRNA(Cys) -> PPi + AMP + L-Cysteinyl-tRNA(Cys) in the cytosol. L-Cysteine:tRNA(Cys) ligase (AMP-forming) (EC 6.1.1.16), no gene assigned.
- ATP + L-Glutamine + H+ + tRNA(Gln) -> PPi + AMP + Gln-tRNA(Gln) in the cytosol. L-Glutamine:tRNA(Gln) ligase (AMP-forming) (EC 6.1.1.18), no gene assigned.
- ATP + Glycine + H+ + tRNA(Gly) -> PPi + AMP + Glycyl-tRNA(Gly) in the cytosol. Glycine:tRNA(Gly) ligase (AMP-forming) (EC 6.1.1.14), no gene assigned.
- ATP + H+ + L-Histidine + tRNA(His) -> PPi + AMP + L-Histidyl-tRNA(His) in the cytosol. L-Histidine:tRNA(His) ligase (AMP-forming) (EC 6.1.1.21), no gene assigned.
- ATP + H+ + L-Isoleucine + tRNA(Ile) -> PPi + AMP + L-Isoleucyl-tRNA(Ile) in the cytosol. L-Isoleucine:tRNA(Ile) ligase (AMP-forming) (EC 6.1.1.5), no gene assigned.
- ATP + H+ + L-Leucine + tRNA(Leu) -> PPi + AMP + L-Leucyl-tRNA in the cytosol. L-Leucine:tRNA(Leu) ligase (AMP-forming) (EC 6.1.1.4), no gene assigned.
- ATP + L-Methionine + H+ + tRNA(Met) -> PPi + AMP + L-Methionyl-tRNA in the cytosol. L-Methionine:tRNAMet ligase (AMP-forming) (EC 6.1.1.10), no gene assigned.
- ATP + L-Phenylalanine + H+ + tRNA(Phe) -> PPi + AMP + L-Phenylalanyl-tRNA(Phe) in the cytosol. L-Phenylalanine:tRNA(Ala) ligase (AMP-forming) (EC 6.1.1.20), no gene assigned.
- ATP + H+ + L-Proline + tRNA(Pro) -> PPi + AMP + L-Prolyl-tRNA(Pro) in the cytosol. L-Proline:tRNA(Pro) ligase (AMP-forming) (EC 6.1.1.15), no gene assigned.
- ATP + L-Serine + tRNA(Ser) -> PPi + AMP + L-Seryl-tRNA(Ser) in the cytosol. L-Serine:tRNA(Ser) ligase (AMP-forming) (EC 6.1.1.11), no gene assigned.
- ATP + L-Threonine + tRNA(Thr) -> PPi + AMP + L-Threonyl-tRNA(Thr) in the cytosol. L-Threonine:tRNA(Thr) ligase (AMP-forming) (EC 6.1.1.3), no gene assigned.
- ATP + L-Tryptophan + H+ + tRNA(Trp) -> PPi + AMP + L-Tryptophanyl-tRNA(Trp) in the cytosol. L-Tryptophan -tRNA(Trp) ligase (AMP-forming) (EC 6.1.1.2), no gene assigned.
- ATP + H+ + L-Valine + tRNA(Val) -> PPi + AMP + L-Valyl-tRNA(Val) in the cytosol. L-Valine:tRNAVal ligase (AMP-forming) (EC 6.1.1.9), no gene assigned.
- ATP + L-Aspartate + H+ + tRNA(Asp) -> PPi + AMP + L-Aspartyl-tRNA(Asp) in the cytosol. L-Aspartate:tRNA(Asp) ligase (AMP-forming) (EC 6.1.1.12, 6.1.1.23), no gene assigned.